Pathway: Citrate cycle (TCA cycle) - Novosphingobium sp. P6W
KEGG pathway nov00020
Organism: Novosphingobium sp. P6W (Prokaryotes > Bacteria > Alphaproteobacteria > Novosphingobium)
Genes are placed on KEGG's reference pathway by orthology. The organism may not use every step.
Class: Metabolism > Carbohydrate metabolism

The citrate cycle (TCA cycle, Krebs cycle) is an important aerobic pathway for the final steps of the oxidation of carbohydrates and fatty acids. The cycle starts with acetyl-CoA, the activated form of acetate, derived from glycolysis and pyruvate oxidation for carbohydrates and from beta oxidation of fatty acids. The two-carbon acetyl group in acetyl-CoA is transferred to the four-carbon compound of oxaloacetate to form the six-carbon compound of citrate. In a series of reactions two carbons in citrate are oxidized to CO2 and the reaction pathway supplies NADH for use in the oxidative phosphorylation and other metabolic processes. The pathway also supplies important precursor metabolites including 2-oxoglutarate. At the end of the cycle the remaining four-carbon part is transformed back to oxaloacetate. According to the genome sequence data, many organisms seem to lack genes for the full cycle, but contain genes for specific segments.

## Citrate cycle (TCA cycle, Krebs cycle) (module M00009, complete in this genome)
Step 1: Acetyl-CoA + Oxaloacetate <=> Citrate. Citrate + CoA <=> Acetyl-CoA + H2O + Oxaloacetate (R00351, EC 2.3.3.1, 2.3.3.5). Catalysed by citrate synthase: gltA (TQ38_008345); 2-methylcitrate synthase: TQ38_026865.
Step 2: Citrate <=> Isocitrate. Citrate <=> cis-Aconitate + H2O (R01325, EC 4.2.1.3). Catalysed by aconitate hydratase 2 / 2-methylisocitrate dehydratase: TQ38_017775; aconitate hydratase A / 2-methylisocitrate dehydratase: acnA (TQ38_015730), acnA (TQ38_026875). Then: Isocitrate <=> cis-Aconitate + H2O (R01900, EC 4.2.1.3). Catalysed by aconitate hydratase 2 / 2-methylisocitrate dehydratase: TQ38_017775; aconitate hydratase A / 2-methylisocitrate dehydratase: acnA. Alternatively: Citrate <=> Isocitrate (R01324, EC 4.2.1.3). Catalysed by aconitate hydratase 2 / 2-methylisocitrate dehydratase: TQ38_017775; aconitate hydratase A / 2-methylisocitrate dehydratase: acnA.
Step 3: Isocitrate => 2-Oxoglutarate. Isocitrate + NADP+ <=> Oxalosuccinate + NADPH + H+ (R01899, EC 1.1.1.42). Catalysed by isocitrate dehydrogenase: TQ38_011620. Then: Oxalosuccinate <=> 2-Oxoglutarate + CO2 (R00268, EC 1.1.1.42). Catalysed by isocitrate dehydrogenase: TQ38_011620. Alternatively: Isocitrate + NADP+ <=> 2-Oxoglutarate + CO2 + NADPH + H+ (R00267, EC 1.1.1.42). Catalysed by isocitrate dehydrogenase: TQ38_011620.
Step 4: 2-Oxoglutarate + Enzyme N6-(lipoyl)lysine => [Dihydrolipoyllysine-residue succinyltransferase] S-succinyldihydrolipoyllysine. 2-Oxoglutarate + Thiamin diphosphate <=> 3-Carboxy-1-hydroxypropyl-ThPP + CO2 (R00621, EC 1.2.4.2). Catalysed by 2-oxoglutarate dehydrogenase E1 component: sucA (TQ38_013355). Then: 3-Carboxy-1-hydroxypropyl-ThPP + Enzyme N6-(lipoyl)lysine <=> [Dihydrolipoyllysine-residue succinyltransferase] S-succinyldihydrolipoyllysine + Thiamin diphosphate (R03316, EC 1.2.4.2). Catalysed by 2-oxoglutarate dehydrogenase E1 component: sucA. Alternatively: 2-Oxoglutarate + Enzyme N6-(lipoyl)lysine <=> [Dihydrolipoyllysine-residue succinyltransferase] S-succinyldihydrolipoyllysine + CO2 (R01700, EC 1.2.4.2). Catalysed by 2-oxoglutarate dehydrogenase E1 component: sucA.
Step 5: [Dihydrolipoyllysine-residue succinyltransferase] S-succinyldihydrolipoyllysine <=> Succinyl-CoA + Enzyme N6-(dihydrolipoyl)lysine. Succinyl-CoA + Enzyme N6-(dihydrolipoyl)lysine <=> CoA + [Dihydrolipoyllysine-residue succinyltransferase] S-succinyldihydrolipoyllysine (R02570, EC 2.3.1.61). Catalysed by 2-oxoglutarate dehydrogenase E2 component (dihydrolipoamide succinyltransferase): TQ38_013360.
Step 6: Enzyme N6-(dihydrolipoyl)lysine <=> Enzyme N6-(lipoyl)lysine. Enzyme N6-(dihydrolipoyl)lysine + NAD+ <=> Enzyme N6-(lipoyl)lysine + NADH + H+ (R07618, EC 1.8.1.4). Catalysed by dihydrolipoyl dehydrogenase: lpdA (TQ38_009595), lpdA (TQ38_013365), lpdA (TQ38_019905), lpdA (TQ38_019950).
- Alternative to steps 4-5: 2-Oxoglutarate <=> Succinyl-CoA. 2 Reduced ferredoxin + Succinyl-CoA + CO2 + 2 H+ <=> 2 Oxidized ferredoxin + 2-Oxoglutarate + CoA (R01197, EC 1.2.7.11, 1.2.7.3). Catalysed by 2-oxoglutarate/2-oxoacid ferredoxin oxidoreductase subunit alpha: TQ38_010605; 2-oxoglutarate/2-oxoacid ferredoxin oxidoreductase subunit beta: TQ38_010600.
Step 7: Succinyl-CoA <=> Succinate. ATP + Succinate + CoA <=> ADP + Orthophosphate + Succinyl-CoA (R00405, EC 6.2.1.5). Catalysed by succinyl-CoA synthetase alpha subunit: TQ38_013350; succinyl-CoA synthetase beta subunit: TQ38_000905. Alternatively: Succinyl-CoA + Acetate <=> Acetyl-CoA + Succinate (R10343, EC 2.8.3.18). Catalysed by succinyl-CoA:acetate CoA-transferase: TQ38_024290, TQ38_027785.
Step 8: Succinate <=> Fumarate. Quinone + Succinate <=> Hydroquinone + Fumarate (R02164, EC 1.3.5.1). Catalysed by succinate dehydrogenase flavoprotein subunit: TQ38_011715; succinate dehydrogenase iron-sulfur subunit: TQ38_010890; succinate dehydrogenase cytochrome b subunit: sdhC (TQ38_011725); succinate dehydrogenase membrane anchor subunit: sdhD (TQ38_011720).
Step 9: Fumarate <=> (S)-Malate. (S)-Malate <=> Fumarate + H2O (R01082, EC 4.2.1.2). Catalysed by fumarate hydratase, class I: TQ38_000725; fumarate hydratase, class II: fumC (TQ38_012815).
Step 10: (S)-Malate <=> Oxaloacetate. (S)-Malate + NAD+ <=> Oxaloacetate + NADH + H+ (R00342, EC 1.1.1.37). Catalysed by malate dehydrogenase: mdh (TQ38_013345).

## Pyruvate oxidation, pyruvate => acetyl-CoA (module M00307, complete in this genome)
Step 1: Pyruvate + Thiamin diphosphate => 2-(alpha-Hydroxyethyl)thiamine diphosphate. Pyruvate + Thiamin diphosphate <=> 2-(alpha-Hydroxyethyl)thiamine diphosphate + CO2 (R00014, EC 1.2.4.1). Catalysed by pyruvate dehydrogenase E1 component subunit alpha: pdhA (TQ38_009540); pyruvate dehydrogenase E1 component subunit beta: TQ38_009535.
Step 2: 2-(alpha-Hydroxyethyl)thiamine diphosphate + Enzyme N6-(lipoyl)lysine <=> [Dihydrolipoyllysine-residue acetyltransferase] S-acetyldihydrolipoyllysine + Thiamin diphosphate (R03270, EC 1.2.4.1). Catalysed by pyruvate dehydrogenase E1 component subunit alpha: pdhA; pyruvate dehydrogenase E1 component subunit beta: TQ38_009535.
Step 3: [Dihydrolipoyllysine-residue acetyltransferase] S-acetyldihydrolipoyllysine <=> Acetyl-CoA + Enzyme N6-(dihydrolipoyl)lysine. Acetyl-CoA + Enzyme N6-(dihydrolipoyl)lysine <=> CoA + [Dihydrolipoyllysine-residue acetyltransferase] S-acetyldihydrolipoyllysine (R02569, EC 2.3.1.12). Catalysed by pyruvate dehydrogenase E2 component (dihydrolipoyllysine-residue acetyltransferase): TQ38_005855, TQ38_009610, TQ38_017205.
- Alternative to steps 1-3: Pyruvate => Acetyl-CoA. Pyruvate + CoA + NAD+ <=> Acetyl-CoA + CO2 + NADH + H+ (R00209, EC 1.2.1.104). Catalysed by pyruvate dehydrogenase E1 component subunit alpha: pdhA; pyruvate dehydrogenase E1 component subunit beta: TQ38_009535; dihydrolipoyl dehydrogenase: lpdA; pyruvate dehydrogenase E2 component (dihydrolipoyllysine-residue acetyltransferase): TQ38_005855, TQ38_009610, TQ38_017205. Alternatively: 2 Reduced ferredoxin + Acetyl-CoA + CO2 + 2 H+ <=> 2 Oxidized ferredoxin + Pyruvate + CoA (R01196, EC 1.2.7.11). Catalysed by 2-oxoglutarate/2-oxoacid ferredoxin oxidoreductase subunit alpha: TQ38_010605; 2-oxoglutarate/2-oxoacid ferredoxin oxidoreductase subunit beta: TQ38_010600.
Step 4: Enzyme N6-(dihydrolipoyl)lysine <=> Enzyme N6-(lipoyl)lysine. Reaction R07618 (lpdA), as in step 6 of module M00009.

## Further reactions
- Oxaloacetate => Phosphoenolpyruvate. ATP + Oxaloacetate <=> ADP + Phosphoenolpyruvate + CO2 (R00341, EC 4.1.1.49). Catalysed by phosphoenolpyruvate carboxykinase (ATP): TQ38_010400.

## Compounds on the reference map, across all species
Pyruvate; Acetyl-CoA; 2-Oxoglutarate; Oxaloacetate; Succinate; Thiamin diphosphate; Phosphoenolpyruvate; Succinyl-CoA; Fumarate; (S)-Malate; Citrate; Isocitrate; cis-Aconitate; 2-(alpha-Hydroxyethyl)thiamine diphosphate; Oxalosuccinate; 3-Carboxy-1-hydroxypropyl-ThPP; Enzyme N6-(lipoyl)lysine; Enzyme N6-(dihydrolipoyl)lysine; [Dihydrolipoyllysine-residue succinyltransferase] S-succinyldihydrolipoyllysine; [Dihydrolipoyllysine-residue acetyltransferase] S-acetyldihydrolipoyllysine

## Modules complete in this genome
- Citrate cycle, first carbon oxidation, oxaloacetate => 2-oxoglutarate (M00010)
- Citrate cycle, second carbon oxidation, 2-oxoglutarate => oxaloacetate (M00011)
- Gluconeogenesis, oxaloacetate => fructose-6P (M00003)
- Citrate cycle (TCA cycle, Krebs cycle) (M00009)
- Pyruvate oxidation, pyruvate => acetyl-CoA (M00307)
- Methylcitrate cycle (M00982)

## Related pathways
- Glycolysis / Gluconeogenesis; Ascorbate and aldarate metabolism; Fatty acid biosynthesis; Fatty acid degradation; Oxidative phosphorylation; Arginine biosynthesis; Alanine, aspartate and glutamate metabolism; Valine, leucine and isoleucine degradation; Tyrosine metabolism; D-Amino acid metabolism; Glyoxylate and dicarboxylate metabolism
